Arginine and proline metabolism in Bartonella henselae str. Houston-1
Subsystem of 283166.5 (emmamglass/PATHGENN), a genome-scale metabolic model of Bartonella henselae str. Houston-1. It holds 25 reactions and 19 genes.
The model file names no subsystems; reactions are grouped by the subsystem or pathway that their identifiers have in BiGG, VMH, KEGG or MetaCyc, so a group may be only a fragment of its pathway.
The model names genes by KEGG entries, such as bhe:BH03900. These are probably homologs, not this organism's own genes.

reaction | equation | compartment | EC | gene rule | PMID
rxn05124_c: rxn05124 | gamma-L-Glutamylputrescine + H2O + O2 -> gamma-glutamyl-gamma-butyraldehyde + NH3 + H2O2 | cytosol | 1.4.3.-, 1.4.3.M3 | bhe:BH03900 | -
rxn33696_c: N4-Acetylaminobutanal:NAD+ oxidoreductase | N4-Acetylaminobutanal + H2O + NAD <-> 4-Acetamidobutanoate + NADH + 2 H+ | cytosol | 1.2.1.3 | bhe:BH03830 | -
rxn38142_c: 4-Guanidinobutanamide amidohydrolase | 4-Guanidinobutanamide + H2O -> 4-Guanidinobutanoate + NH3 | cytosol | 3.5.1.4 | lagg:B0E33_10030 or vei:Veis_0353 | -
rxn30397_c: HPROa | trans-4-Hydroxy-L-proline + NAD <-> 3-Hydroxy-L-1-pyrroline-5-carboxylate + NADH + 2 H+ | cytosol | 1.5.1.2 | bhe:BH12330 or aka:TKWG_11425 | -
rxn30398_c: L-hydroxyproline dehydrogenase (NADP) | NADP + trans-4-Hydroxy-L-proline <-> NADPH + 2 H+ + 3-Hydroxy-L-1-pyrroline-5-carboxylate | cytosol | 1.5.1.2 | bhe:BH12330 or aka:TKWG_11425 | -
rxn30089_c: 2-N-acetyl-L-ornithine:2-oxoglutarate 5-aminotransferase | 2-Oxoglutarate + N-Acetylornithine <-> L-Glutamate + 2-Acetamido-5-oxopentanoate | cytosol | 2.6.1.11 | bhe:BH01090 | -
rxn38123_c: ATP-L-glutamate 5-phosphotransferase | ATP + L-Glutamate <-> L-Glutamyl 5-phosphate + ADP | cytosol | 2.7.2.11 | bhe:BH01570 | -
rxn34567_c: Glutamate-5-Semialdehyde Dehydrogenase, Glyoxysome | NADPH + H+ + L-Glutamyl 5-phosphate -> L-Glutamate5-semialdehyde + NADP + Phosphate | cytosol | 1.2.1.41 | bhn:PRJBM_00168 | -
rxn38121_c: 2-N-acetyl-L-ornithine:L-glutamate N-acetyltransferase | N-Acetylornithine + L-Glutamate <-> Ornithine + N-Acetyl-L-glutamate | cytosol | 2.3.1.35 | bhe:BH02010 | -
rxn31977_c: Ornithine Decarboxylase | Ornithine + H+ -> Putrescine + CO2 | cytosol | 4.1.1.17 | bhe:BH12730 | -
rxn15947_c: Carboxyspermidine:Nadp+ Oxidoreductase | NADPH + H+ + Putrescine + L-Aspartate4-semialdehyde <-> (2S)-2-amino-5-[(3-aminopropyl)amino]pentanoate + H2O + NADP | cytosol | 1.5.1.-, 1.5.1.43 | mmaa:FR932_05520 | -
rxn15949_c: carboxyspermidine carboxy-lyase (spermidine-forming) | (2S)-2-amino-5-[(3-aminopropyl)amino]pentanoate + H+ -> Spermidine + CO2 | cytosol | 4.1.1.-, 4.1.1.96 | bhe:BH16480 | -
rxn20638_c: Putrescine:oxygen oxidoreductase (deaminating) | H2O + O2 + Putrescine -> NH3 + H2O2 + 4-Aminobutanal | cytosol | 1.4.3.10, 1.4.3.22 | tpr:Tpau_0682 | -
rxn33132_c: 4-Aminobutyraldehyde:NAD+ oxidoreductase | 4-Aminobutanal + H2O + NADP <-> GABA + NADPH + 2 H+ | cytosol | 1.2.1.3 | bhe:BH03830 | -
rxn30209_c: 1-pyrroline dehydrogenase | H2O + NAD + 4-Aminobutanal <-> NADH + 2 H+ + GABA | cytosol | 1.2.1.-, 1.2.1.19, 1.2.1.3 | bhe:BH03830 | -
rxn00471_c: L-Ornithine Ammonia-Lyase (Cyclizing; L-Proline-Forming) | Ornithine -> L-Proline + NH3 | cytosol | 4.3.1.12 | car:cauri_1343 | -
rxn38909_c: 1-pyrroline-5-carboxylate reductase | L-Proline + NADP <-> 1-Pyrroline-5-carboxylate + NADPH + 2 H+ | cytosol | 1.5.1.2 | bhe:BH12330 or aka:TKWG_11425 | -
rxn38910_c: 1-pyrroline-5-carboxylate reductase | NAD + L-Proline <-> NADH + 2 H+ + 1-Pyrroline-5-carboxylate | cytosol | 1.5.1.2 | bhe:BH12330 or aka:TKWG_11425 | -
rxn30332_c: ACETYLGLUTKIN-RXN | N-Acetyl-L-glutamate + ATP <-> n-acetylglutamyl-phosphate + ADP | cytosol | 2.7.2.8 | bhe:BH00690 | -
rxn30339_c: N-Acetyl-G-Glutamyl-Phosphate Reductase, Irreversible, Mitochondrial | NADPH + H+ + n-acetylglutamyl-phosphate <-> 2-Acetamido-5-oxopentanoate + NADP + Phosphate | cytosol | 1.2.1.38 | bhe:BH07530 | -
rxn33610_c: Amino-Acid N-Acetyltransferase | Acetyl-CoA + L-Glutamate -> CoA + H+ + N-Acetyl-L-glutamate | cytosol | 2.3.1.1 | bhe:BH02010 | -
rxn32253_c: L-erythro-4-Hydroxyglutamate:2-oxoglutarate aminotransferase | (2S,4R)-2-amino-4-hydroxypentanedioate + 2-Oxoglutarate <-> (2R)-2-hydroxy-4-oxopentanedioate + L-Glutamate | cytosol | 2.6.1.1, 2.6.1.23 | bhe:BH11640 | -
rxn15948_c: Carboxynorspermidine:Nadp+ Oxidoreductase | 1,3-Propanediamine + NADPH + H+ + L-Aspartate4-semialdehyde <-> (2S)-2-amino-4-[(3-aminopropyl)amino]butanoate + H2O + NADP | cytosol | 1.5.1.-, 1.5.1.43 | mmaa:FR932_05520 | -
rxn15950_c: carboxynorspermidine carboxy-lyase (norspermidine-forming) | (2S)-2-amino-4-[(3-aminopropyl)amino]butanoate + H+ -> Bis(3-aminopropyl)amine + CO2 | cytosol | 4.1.1.-, 4.1.1.96 | bhe:BH16480 | -
rxn01374_c: Creatinine amidohydrolase | Creatinine + H2O <-> Creatine | cytosol | 3.5.2.10 | bhe:BH12970 | -